Model Exported from COBRA Toolbox (emilpaulitz/PCM): starch synthesis
Organism: an organism or community that the file does not name
5 reactions and 16 genes.

1. Phosphoglucomutase, EC 5.4.2.2
   beta-D-glucose 6-phosphate ⇌ Glucose 1-phosphate  (chloroplast)
   Genes: LOC100838190 or lcl_NC_016133.3_prot_XP_003571717.2_3260
   KEGG R08639

2. G1P adenylyltransferase, EC 2.7.7.27
   Adenosine 5-triphosphate + H+, proton + Glucose 1-phosphate → Diphosphate, Pyrophosphate + ADP-Glucose  (chloroplast)
   Genes: (At1g05610 and At1g27680) or (At1g05610 and At2g21590) or (At1g05610 and At4g39210) or (At1g05610 and At5g19220) or (At1g27680 and (lcl_NC_016133.3_prot_XP_003573789.1_3169 or lcl_NC_016134.3_prot_XP_010238035.1_3553 or lcl_NC_016134.3_prot_XP_010238036.1_3554 or lcl_NC_016134.3_prot_XP_024310967.1_3552)) or (At2g21590 and (lcl_NC_016133.3_prot_XP_003573789.1_3169 or lcl_NC_016134.3_prot_XP_010238035.1_3553 or lcl_NC_016134.3_prot_XP_010238036.1_3554 or lcl_NC_016134.3_prot_XP_024310967.1_3552)) or (At4g39210 and (lcl_NC_016133.3_prot_XP_003573789.1_3169 or lcl_NC_016134.3_prot_XP_010238035.1_3553 or lcl_NC_016134.3_prot_XP_010238036.1_3554 or lcl_NC_016134.3_prot_XP_024310967.1_3552)) or (At5g19220 and (lcl_NC_016133.3_prot_XP_003573789.1_3169 or lcl_NC_016134.3_prot_XP_010238035.1_3553 or lcl_NC_016134.3_prot_XP_010238036.1_3554 or lcl_NC_016134.3_prot_XP_024310967.1_3552))
   KEGG R00948

3. starch synthase, EC 2.4.1.21
   H2O, water + ADP-Glucose → Adenosine 5-diphosphate + H+, proton + Starch, X+1 glucose units  (chloroplast)
   Genes: LOC100821718 or LOC100822651 or LOC100825259 or LOC100834221 or LOC100836636
   KEGG R06049

4. starch synthase, EC 2.4.1.21
   ADP-Glucose + Starch, X+1 glucose units → Adenosine 5-diphosphate + H+, proton + Starch, X+2 glucose units  (chloroplast)
   Genes: LOC100821718 or LOC100822651 or LOC100825259 or LOC100834221 or LOC100836636
   KEGG R06049

5. starch synthase, EC 2.4.1.21
   ADP-Glucose + Starch, X+2 glucose units → Adenosine 5-diphosphate + H+, proton + Starch, X+3 glucose units  (chloroplast)
   Genes: LOC100821718 or LOC100822651 or LOC100825259 or LOC100834221 or LOC100836636
   KEGG R06049